Pathway: beta-Alanine metabolism - Jeongeupia sp. USM3
KEGG pathway jeu00410
Organism: Jeongeupia sp. USM3 (Prokaryotes > Bacteria > Betaproteobacteria > Jeongeupia)
Projected from a reference pathway through KEGG orthologs, so not all of it need apply to this organism.
Only part of this genome's gene assignments is listed here.
Class: Metabolism > Metabolism of other amino acids

Reactions
* beta-Alanine <=> 3-Oxopropanoate. beta-Alanine + 2-Oxoglutarate <=> 3-Oxopropanoate + L-Glutamate (R00908, EC 2.6.1.19). Catalysed by 4-aminobutyrate aminotransferase: BJP62_10310.
* beta-Alanine => Pantothenate. ATP + (R)-Pantoate + beta-Alanine <=> AMP + Diphosphate + Pantothenate (R02473, EC 6.3.2.1). Catalysed by pantoate--beta-alanine ligase: BJP62_08500.
* L-Aspartate => beta-Alanine. L-Aspartate <=> beta-Alanine + CO2 (R00489, EC 4.1.1.11). Catalysed by aspartate 1-decarboxylase: BJP62_14090.
